Modeling in an organism or community that the file does not name
Subsystem of iSyn706 (extrevaro/CYANICA), a genome-scale metabolic model of an organism or community that the file does not name. It holds 2 reactions.

Boundary reactions, cytoplasm, leaves the system: 5-Methylthio-5-deoxy-D-ribulose 1-phosphate.
Boundary reactions, cytoplasm, both ways: N1-(alpha-D-ribosyl)-5,6-dimethylbenzimidazole.